Metabolic pathways - Escherichia ruysiae (part 10 of 10)
KEGG pathway eruy01100
Organism: Escherichia ruysiae (Prokaryotes > Bacteria > Enterobacteria > Escherichia)
Derived from the reference map by orthology, which does not show that the pathway is active here.

Other genes on the map:
  dacA (OSH18_06455): D-alanyl-D-alanine carboxypeptidase DacA [K07258; EC 3.4.16.4]
  dacB (OSH18_10060): serine-type D-Ala-D-Ala carboxypeptidase [K07259; EC 3.4.16.4, 3.4.21.-]
  OSH18_01160: NapC/NirT family cytochrome c [K07821]
  cbdX (OSH18_04770): cytochrome bd-II oxidase subunit CbdX [K22501; EC 7.1.1.7]
  OSH18_15860: SCP2 domain-containing protein [K24843]

Modules complete in this genome:
  Valine/isoleucine biosynthesis, pyruvate => valine / 2-oxobutanoate => isoleucine (M00019)
  Serine biosynthesis, glycerate-3P => serine (M00020)
  Cysteine biosynthesis, serine => cysteine (M00021)
  Shikimate pathway, phosphoenolpyruvate + erythrose-4P => chorismate (M00022)
  Tryptophan biosynthesis, chorismate => tryptophan (M00023)
  Phenylalanine biosynthesis, chorismate => phenylpyruvate => phenylalanine (M00024)
  Tyrosine biosynthesis, chorismate => HPP => tyrosine (M00025)
  GABA (gamma-Aminobutyrate) shunt (M00027)
  Riboflavin biosynthesis, plants and bacteria, GTP => riboflavin/FMN/FAD (M00125)
  Tetrahydrofolate biosynthesis, GTP => THF (M00126)
  Fumarate reductase, prokaryotes (M00150)
  C10-C20 isoprenoid biosynthesis, bacteria (M00364)
  Histidine biosynthesis, PRPP => histidine (M00026)
  Ornithine biosynthesis, glutamate => ornithine (M00028)
  Thiamine biosynthesis, prokaryotes, AIR (+ DXP/tyrosine) => TMP/TPP (M00127)
  De novo purine biosynthesis, PRPP + glutamine => IMP (M00048)
  Adenine ribonucleotide biosynthesis, IMP => ADP,ATP (M00049)
  Guanine ribonucleotide biosynthesis, IMP => GDP,GTP (M00050)
  De novo pyrimidine biosynthesis, glutamine (+ PRPP) => UMP (M00051)
  Pyrimidine ribonucleotide biosynthesis, UMP => UDP/UTP,CDP/CTP (M00052)
  Deoxyribonucleotide biosynthesis, ADP/GDP/CDP/UDP => dATP/dGTP/dCTP/dUTP (M00053)
  beta-Oxidation, acyl-CoA synthesis (M00086)
  Polyamine biosynthesis, arginine => agmatine => putrescine => spermidine (M00133)
  KDO2-lipid A biosynthesis, Raetz pathway, LpxL-LpxM type (M00060)
  Glucuronate degradation, glucuronate => pyruvate + glyceraldehyde-3P (M00061)
  CMP-KDO biosynthesis, ribulose-5P => CMP-KDO (M00063)
  ADP-LDmanHep biosynthesis, sedoheptulose-7P => ADP-LDmanHep (M00064)
  Cytochrome bd ubiquinol oxidase (M00153)
  NADH:quinone oxidoreductase, prokaryotes (M00144)
  Succinate dehydrogenase, prokaryotes (M00149)
  Citrate cycle, first carbon oxidation, oxaloacetate => 2-oxoglutarate (M00010)
  Citrate cycle, second carbon oxidation, 2-oxoglutarate => oxaloacetate (M00011)
  Glyoxylate cycle (M00012)
  Glycolysis, core module involving three-carbon compounds (M00002)
  Gluconeogenesis, oxaloacetate => fructose-6P (M00003)
  Pentose phosphate pathway (Pentose phosphate cycle) (M00004)
  PRPP biosynthesis, ribose-5P => PRPP (M00005)
  Pentose phosphate pathway, oxidative phase, glucose-6P => ribulose-5P (M00006)
  Glycolysis (Embden-Meyerhof pathway), glucose => pyruvate (M00001)
  NAD biosynthesis, aspartate => quinolinate => NAD (M00115)
  Menaquinone biosynthesis, chorismate (+ polyprenyl-PP) => menaquinol (M00116)
  Ubiquinone biosynthesis, prokaryotes, chorismate (+ polyprenyl-PP) => ubiquinol (M00117)
  Glutathione biosynthesis, glutamate => glutathione (M00118)
  Pantothenate biosynthesis, valine/L-aspartate => pantothenate (M00119)
  Pentose phosphate pathway, non-oxidative phase, fructose-6P => ribose-5P (M00007)
  Entner-Doudoroff pathway, glucose-6P => glyceraldehyde-3P + pyruvate (M00008)
  Citrate cycle (TCA cycle, Krebs cycle) (M00009)
  Proline biosynthesis, glutamate => proline (M00015)
  Lysine biosynthesis, succinyl-DAP pathway, aspartate => lysine (M00016)
  Methionine biosynthesis, aspartate => homoserine => methionine (M00017)
  Threonine biosynthesis, aspartate => homoserine => threonine (M00018)
  Coenzyme A biosynthesis, pantothenate => CoA (M00120)
  Heme biosynthesis, plants and bacteria, glutamate => heme (M00121)
  Biotin biosynthesis, pimeloyl-ACP/CoA => biotin (M00123)
  Pyridoxal phosphate biosynthesis, erythrose-4P => pyridoxal-P (M00124)
  C5 isoprenoid biosynthesis, non-mevalonate pathway (M00096)
  Assimilatory sulfate reduction, sulfate => H2S (M00176)
  UDP-Glc biosynthesis, Glc => UDP-Glc (M00549)
  Glycine cleavage system (M00621)
  Galactose degradation, Leloir pathway, galactose => alpha-D-glucose-1P (M00632)
  Und-P-alpha-L-Ara4N biosynthesis, UDP-Glc => UDP-L-Ara4FN => Und-P-alpha-L-Ara4N (M00761)
  Cytochrome o ubiquinol oxidase (M00417)
  UDP-Gal biosynthesis, Gal => UDP-Gal (M00554)
  Dissimilatory nitrate reduction, nitrate => ammonia (M00530)
  Isoleucine biosynthesis, threonine => 2-oxobutanoate => isoleucine (M00570)
  Pimeloyl-ACP biosynthesis, BioC-BioH pathway, malonyl-ACP => pimeloyl-ACP (M00572)
  Galacturonate degradation, bacteria, galacturonate => pyruvate + glyceraldehyde-3P (M00631)
  F-type ATPase, prokaryotes and chloroplasts (M00157)
  Phosphate acetyltransferase-acetate kinase pathway, acetyl-CoA => acetate (M00579)
  Leucine biosynthesis, 2-oxoisovalerate => 2-oxoisocaproate (M00432)
  Fatty acid biosynthesis, initiation (M00082)
  Fatty acid biosynthesis, elongation (M00083)
  CAM (Crassulacean acid metabolism), dark (M00168)
  Pyruvate oxidation, pyruvate => acetyl-CoA (M00307)
  beta-Oxidation (M00087)
  Phosphatidylethanolamine (PE) biosynthesis, PA => PS => PE (M00093)
  Arginine biosynthesis, ornithine => arginine (M00844)
  Siroheme biosynthesis, glutamyl-tRNA => siroheme (M00846)
  Glycogen degradation, glycogen => glucose-6P (M00855)
  dTDP-L-Rha biosynthesis, Glc-1P => dTDP-L-Rha (M00793)
  Glycogen biosynthesis, glucose-1P => glycogen/starch (M00854)
  Arginine succinyltransferase pathway, arginine => glutamate (M00879)
  Lipoic acid biosynthesis, plants and bacteria, octanoyl-ACP => dihydrolipoyl-E2/H (M00881)
  Molybdenum cofactor biosynthesis, GTP => molybdenum cofactor (M00880)
  Pyrimidine deoxyribonucleotide biosynthesis, UDP => dTTP (M00938)
  Proline degradation, proline => glutamate (M00970)
  Guanine ribonucleotide degradation, GMP => Urate (M00959)
  UDP-GlcNAc biosynthesis, prokaryotes, Fru-6P => UDP-GlcNAc (M00909)
  Adenine ribonucleotide degradation, AMP => Urate (M00958)
  Aerobactin biosynthesis, lysine => aerobactin (M00918)
  Thiamine salvage pathway, HMP/HET => TMP (M00899)
  Ubiquinone biosynthesis, O2-independent, prokaryotes, chorismate (+ polyprenyl-PP) => ubiquinol (M00989)
  UDP-MurNAc biosynthesis, Fru-6P => UDP-MurNAc (M00995)
  GDP-L-Fuc biosynthesis, GDP-Man => GDP-L-Fuc (M01016)
  PreQ1 biosynthesis, GTP => 7-Aminomethyl-7-deazaguanine (M00988)
  UDP-ManNAcA biosynthesis, UDP-GlcNAc => UDP-ManNAcA (M01014)
  dTDP-D-Fuc4NAc biosynthesis, Glc-1P => dTDP-D-Fuc4NAc (M01025)
  Methylcitrate cycle (M00982)
  GDP-Man biosynthesis, Fru-6P => GDP-Man (M01000)

Related pathways:
  Glycolysis / Gluconeogenesis; Citrate cycle (TCA cycle); Pentose phosphate pathway; Pentose and glucuronate interconversions; Fructose and mannose metabolism; Galactose metabolism; Ascorbate and aldarate metabolism; Fatty acid biosynthesis; Fatty acid degradation; Secondary bile acid biosynthesis; Ubiquinone and other terpenoid-quinone biosynthesis; Oxidative phosphorylation; Arginine biosynthesis; Purine metabolism; Pyrimidine metabolism; Alanine, aspartate and glutamate metabolism; Glycine, serine and threonine metabolism; Monobactam biosynthesis; Cysteine and methionine metabolism; Valine, leucine and isoleucine degradation; Valine, leucine and isoleucine biosynthesis; Lysine biosynthesis; Lysine degradation; Arginine and proline metabolism; Carbapenem biosynthesis; Histidine metabolism; Tyrosine metabolism; Phenylalanine metabolism; Chlorocyclohexane and chlorobenzene degradation; Benzoate degradation; Fluorobenzoate degradation; Tryptophan metabolism; Phenylalanine, tyrosine and tryptophan biosynthesis; Novobiocin biosynthesis; beta-Alanine metabolism; Taurine and hypotaurine metabolism; Selenocompound metabolism; Cyanoamino acid metabolism; D-Amino acid metabolism; Glutathione metabolism; Starch and sucrose metabolism; Other glycan degradation; Amino sugar and nucleotide sugar metabolism; Streptomycin biosynthesis; Polyketide sugar unit biosynthesis; Acarbose and validamycin biosynthesis; Lipopolysaccharide biosynthesis; O-Antigen nucleotide sugar biosynthesis; O-Antigen repeat unit biosynthesis; Exopolysaccharide biosynthesis; Peptidoglycan biosynthesis; Teichoic acid biosynthesis; Glycerolipid metabolism; Inositol phosphate metabolism; Glycerophospholipid metabolism; Ether lipid metabolism; alpha-Linolenic acid metabolism; Sphingolipid metabolism; Pyruvate metabolism; Toluene degradation; Chloroalkane and chloroalkene degradation; Naphthalene degradation; Aminobenzoate degradation; Glyoxylate and dicarboxylate metabolism; Nitrotoluene degradation; Propanoate metabolism; Styrene degradation; Butanoate metabolism; C5-Branched dibasic acid metabolism; One carbon pool by folate; Methane metabolism; Thiamine metabolism; Riboflavin metabolism; Vitamin B6 metabolism; Nicotinate and nicotinamide metabolism; Pantothenate and CoA biosynthesis; Biotin metabolism; Lipoic acid metabolism; Folate biosynthesis; Porphyrin metabolism; Terpenoid backbone biosynthesis; Pinene, camphor and geraniol degradation; Nitrogen metabolism; Sulfur metabolism; Caprolactam degradation; Degradation of flavonoids; Biosynthesis of various other secondary metabolites; Biosynthesis of various plant secondary metabolites; Biosynthesis of unsaturated fatty acids; Biosynthesis of siderophore group nonribosomal peptides
